One subsystem of AGORA2 Klebsiella pneumoniae subsp pneumoniae KPNIH9, a genome-scale metabolic model of Klebsiella pneumoniae subsp pneumoniae KPNIH9, version 2.01: 211 reactions and 92 genes (part 2 of 2).
Reactions are grouped by the subsystem they have in other AGORA2 strains.

reaction | equation | compartment | EC | gene rule | PMID
anteisoheptadecanoyl-CDPdiacylglycerol-serine O-phosphatidyltransferase | CDP-1,2-dianteisoheptadecanoylglycerol (14-methyl-hexadecanoyl, anteiso-C17) + L-serine → CMP + H+ + Phosphatidylserine (14-methyl-hexadecanoyl, anteiso-C17) | cytoplasm | 2.7.8.8 | KPNIH9_RS06095 | -
anteisoheptadecanoyl-phosphatidylserine decarboxylase | H+ + Phosphatidylserine (14-methyl-hexadecanoyl, anteiso-C17) → CO2 + Phosphatidylethanolamine (14-methyl-hexadecanoyl, anteiso-C17) | cytoplasm | 4.1.1.65 | KPNIH9_RS10190 | -
isotetradecanoyl-glycerol-3-phosphate O-acyltransferase | Glycerol 3-phosphate + H+ + fa1coa,Iso-C14:0 CoA Isotetradecanoyl-CoA → 1-isotetradecanoyl-sn-glycerol 3-phosphate (12-methyl-tridecanoyl, iso-C14) + CoA | cytoplasm | 2.3.1.15 | WP_002916866.1 or KPNIH9_RS09030 or (KPNIH9_RS23975 and KPNIH9_RS0128400) | -
isotetradecanoyl-1-acylglycerol-3-phosphate O-acyltransferase | 1-isotetradecanoyl-sn-glycerol 3-phosphate (12-methyl-tridecanoyl, iso-C14) + fa1coa,Iso-C14:0 CoA Isotetradecanoyl-CoA → CoA + H+ + 1,2-diisotetradecanoyl-sn-glycerol 3-phosphate (12-methyl-tridecanoyl, iso-C14) | cytoplasm | 2.3.1.51 | KPNIH9_RS24115 or WP_002916826.1 | -
isotetradecanoyl-phosphatidate cytidylyltransferase | CTP + H+ + 1,2-diisotetradecanoyl-sn-glycerol 3-phosphate (12-methyl-tridecanoyl, iso-C14) → CDP-1,2-diisotetradecanoylglycerol (12-methyl-tridecanoyl, iso-C14) + Diphosphate | cytoplasm | 2.7.7.41 | WP_002889318.1 or KPNIH9_RS06760 | -
isotetradecanoyl-CDPdiacylglycerolsn-glycerol-3-phosphate 3-phosphatidyltransferase | CDP-1,2-diisotetradecanoylglycerol (12-methyl-tridecanoyl, iso-C14) + Glycerol 3-phosphate → CMP + H+ + Phosphatidylglycerophosphate (12-methyltridecanoyl, iso-C14) | cytoplasm | 2.7.8.5 | WP_002911537.1 or KPNIH9_RS14070 | -
isotetradecanoyl-Phosphatidylglycerophosphate phosphohydrolase | H2O + Phosphatidylglycerophosphate (12-methyltridecanoyl, iso-C14) → Phosphatidylglycerol (12-methyltridecanoyl, iso-C14) + phosphate | cytoplasm | 3.1.3.27 | KPNIH9_RS21935 or WP_004191729.1 or KPNIH9_RS07000 or WP_002901779.1 | -
isotetradecanoyl-CDPdiacylglycerol-serine O-phosphatidyltransferase | CDP-1,2-diisotetradecanoylglycerol (12-methyl-tridecanoyl, iso-C14) + L-serine → CMP + H+ + Phosphatidylserine (12-methyl-tridecanoyl, iso-C14) | cytoplasm | 2.7.8.8 | KPNIH9_RS06095 | -
isotetradecanoyl-phosphatidylserine decarboxylase | H+ + Phosphatidylserine (12-methyl-tridecanoyl, iso-C14) → CO2 + Phosphatidylethanolamine (12-methyl-tridecanoyl, iso-C14) | cytoplasm | 4.1.1.65 | KPNIH9_RS10190 | -
isopentadecanoyl-glycerol-3-phosphate O-acyltransferase | Glycerol 3-phosphate + H+ + fa3coa,Iso-C15:0 CoA Isopentadecanoyl-CoA → 1-isopentadecanoyl-sn-glycerol 3-phosphate (13-methyl-tetradecanoyl, iso-C15) + CoA | cytoplasm | 2.3.1.15 | KPNIH9_RS09030 or WP_002916866.1 or (KPNIH9_RS0128400 and KPNIH9_RS23975) | -
isopentadecanoyl-1-acylglycerol-3-phosphate O-acyltransferase | 1-isopentadecanoyl-sn-glycerol 3-phosphate (13-methyl-tetradecanoyl, iso-C15) + fa3coa,Iso-C15:0 CoA Isopentadecanoyl-CoA → CoA + H+ + 1,2-diisopentadecanoyl-sn-glycerol 3-phosphate (13-methyl-tetradecanoyl, iso-C15) | cytoplasm | 2.3.1.51 | WP_002916826.1 or KPNIH9_RS24115 | -
isopentadecanoyl-phosphatidate cytidylyltransferase | CTP + H+ + 1,2-diisopentadecanoyl-sn-glycerol 3-phosphate (13-methyl-tetradecanoyl, iso-C15) → CDP-1,2-diisopentadecanoylglycerol (13-methyl-tetradecanoyl, iso-C15) + Diphosphate | cytoplasm | 2.7.7.41 | WP_002889318.1 or KPNIH9_RS06760 | -
isopentadecanoyl-CDPdiacylglycerolsn-glycerol-3-phosphate 3-phosphatidyltransferase | CDP-1,2-diisopentadecanoylglycerol (13-methyl-tetradecanoyl, iso-C15) + Glycerol 3-phosphate → CMP + H+ + Phosphatidylglycerophosphate (13-methyltetradecanoyl, iso-C15) | cytoplasm | 2.7.8.5 | WP_002911537.1 or KPNIH9_RS14070 | -
isopentadecanoyl-Phosphatidylglycerophosphate phosphohydrolase | H2O + Phosphatidylglycerophosphate (13-methyltetradecanoyl, iso-C15) → Phosphatidylglycerol (13-methyltetradecanoyl, iso-C15) + phosphate | cytoplasm | 3.1.3.27 | WP_004191729.1 or KPNIH9_RS21935 or KPNIH9_RS07000 or WP_002901779.1 | -
isopentadecanoyl-CDPdiacylglycerol-serine O-phosphatidyltransferase | CDP-1,2-diisopentadecanoylglycerol (13-methyl-tetradecanoyl, iso-C15) + L-serine → CMP + H+ + Phosphatidylserine (13-methyl-tetradecanoyl, iso-C15) | cytoplasm | 2.7.8.8 | KPNIH9_RS06095 | -
isopentadecanoyl-phosphatidylserine decarboxylase | H+ + Phosphatidylserine (13-methyl-tetradecanoyl, iso-C15) → CO2 + Phosphatidylethanolamine (13-methyl-tetradecanoyl, iso-C15) | cytoplasm | 4.1.1.65 | KPNIH9_RS10190 | -
isohexadecanoyl-glycerol-3-phosphate O-acyltransferase | Glycerol 3-phosphate + H+ + fa6coa,Iso-C16:0 CoA Isohexadecanoyl-CoA → 1-isohexadecanoyl-sn-glycerol 3-phosphate (14-methyl-pentadecanoyl, iso-C16) + CoA | cytoplasm | 2.3.1.15 | WP_002916866.1 or KPNIH9_RS09030 or (KPNIH9_RS0128400 and KPNIH9_RS23975) | -
isohexadecanoyl-1-acylglycerol-3-phosphate O-acyltransferase | 1-isohexadecanoyl-sn-glycerol 3-phosphate (14-methyl-pentadecanoyl, iso-C16) + fa6coa,Iso-C16:0 CoA Isohexadecanoyl-CoA → CoA + H+ + 1,2-diisohexadecanoyl-sn-glycerol 3-phosphate (14-methyl-pentadecanoyl, iso-C16) | cytoplasm | 2.3.1.51 | WP_002916826.1 or KPNIH9_RS24115 | -
isohexadecanoyl-phosphatidate cytidylyltransferase | CTP + H+ + 1,2-diisohexadecanoyl-sn-glycerol 3-phosphate (14-methyl-pentadecanoyl, iso-C16) → CDP-1,2-diisohexadecanoylglycerol (14-methyl-pentadecanoyl, iso-C16) + Diphosphate | cytoplasm | 2.7.7.41 | KPNIH9_RS06760 or WP_002889318.1 | -
isohexadecanoyl-CDPdiacylglycerolsn-glycerol-3-phosphate 3-phosphatidyltransferase | CDP-1,2-diisohexadecanoylglycerol (14-methyl-pentadecanoyl, iso-C16) + Glycerol 3-phosphate → CMP + H+ + Phosphatidylglycerophosphate (14-methylpentadecanoyl, iso-C16) | cytoplasm | 2.7.8.5 | KPNIH9_RS14070 or WP_002911537.1 | -
isohexadecanoyl-Phosphatidylglycerophosphate phosphohydrolase | H2O + Phosphatidylglycerophosphate (14-methylpentadecanoyl, iso-C16) → Phosphatidylglycerol (14-methylpentadecanoyl, iso-C16) + phosphate | cytoplasm | 3.1.3.27 | WP_004191729.1 or KPNIH9_RS21935 or WP_002901779.1 or KPNIH9_RS07000 | -
isohexadecanoyl-CDPdiacylglycerol-serine O-phosphatidyltransferase | CDP-1,2-diisohexadecanoylglycerol (14-methyl-pentadecanoyl, iso-C16) + L-serine → CMP + H+ + Phosphatidylserine (14-methyl-pentadecanoyl, iso-C16) | cytoplasm | 2.7.8.8 | KPNIH9_RS06095 | -
isohexadecanoyl-phosphatidylserine decarboxylase | H+ + Phosphatidylserine (14-methyl-pentadecanoyl, iso-C16) → CO2 + Phosphatidylethanolamine (14-methyl-pentadecanoyl, iso-C16) | cytoplasm | 4.1.1.65 | KPNIH9_RS10190 | -
isoheptadecanoyl-glycerol-3-phosphate O-acyltransferase | Glycerol 3-phosphate + fa11coa, Iso-C17:0 CoA Isoheptadecanoyl-CoA → 1-isoheptadecanoyl-sn-glycerol 3-phosphate (15-methyl-hexadecanoyl, iso-C17) + CoA | cytoplasm | 2.3.1.15 | WP_002916866.1 or KPNIH9_RS09030 or (KPNIH9_RS23975 and KPNIH9_RS0128400) | -
isoheptadecanoyl-1-acylglycerol-3-phosphate O-acyltransferase | 1-isoheptadecanoyl-sn-glycerol 3-phosphate (15-methyl-hexadecanoyl, iso-C17) + fa11coa, Iso-C17:0 CoA Isoheptadecanoyl-CoA → CoA + 1,2-diisoheptadecanoyl-sn-glycerol 3-phosphate (15-methyl-hexadecanoyl, iso-C17) | cytoplasm | 2.3.1.51 | KPNIH9_RS24115 or WP_002916826.1 | -
isoheptadecanoyl-phosphatidate cytidylyltransferase | CTP + H+ + 1,2-diisoheptadecanoyl-sn-glycerol 3-phosphate (15-methyl-hexadecanoyl, iso-C17) → CDP-1,2-diisoheptadecanoylglycerol (15-methyl-hexadecanoyl, iso-C17) + Diphosphate | cytoplasm | 2.7.7.41 | KPNIH9_RS06760 or WP_002889318.1 | -
isoheptadecanoyl-CDPdiacylglycerolsn-glycerol-3-phosphate 3-phosphatidyltransferase | CDP-1,2-diisoheptadecanoylglycerol (15-methyl-hexadecanoyl, iso-C17) + Glycerol 3-phosphate → CMP + H+ + Phosphatidylglycerophosphate (15-methyl-hexadecanoyl, iso-C17) | cytoplasm | 2.7.8.5 | WP_002911537.1 or KPNIH9_RS14070 | -
isoheptadecanoyl-Phosphatidylglycerophosphate phosphohydrolase | H2O + Phosphatidylglycerophosphate (15-methyl-hexadecanoyl, iso-C17) → Phosphatidylglycerol (15-methyl-hexadecanoyl, iso-C17) + phosphate | cytoplasm | 3.1.3.27 | WP_004191729.1 or KPNIH9_RS21935 or WP_002901779.1 or KPNIH9_RS07000 | -
isoheptadecanoyl-CDPdiacylglycerol-serine O-phosphatidyltransferase | CDP-1,2-diisoheptadecanoylglycerol (15-methyl-hexadecanoyl, iso-C17) + L-serine → CMP + H+ + Phosphatidylserine (15-methyl-hexadecanoyl, iso-C17) | cytoplasm | 2.7.8.8 | KPNIH9_RS06095 | -
isoheptadecanoyl-phosphatidylserine decarboxylase | H+ + Phosphatidylserine (15-methyl-hexadecanoyl, iso-C17) → CO2 + Phosphatidylethanolamine (15-methyl-hexadecanoyl, iso-C17) | cytoplasm | 4.1.1.65 | KPNIH9_RS10190 | -
glycerol-3-phosphate dehydrogenase (NADP) | Glycerol 3-phosphate + NADP+ → Dihydroxyacetone phosphate + H+ + NADPH | cytoplasm | 1.1.1.94 | KPNIH9_RS05465 or KPNIH9_RS05465 | -
glycerol-3-phosphate dehydrogenase (ubiquinone-8) | Glycerol 3-phosphate + Ubiquinone-8 → Dihydroxyacetone phosphate + Ubiquinol-8 | cytoplasm | 1.1.99.5 | WP_002920554.1 | -
glycerol-3-phosphate dehydrogenase (menaquinone-8) | Glycerol 3-phosphate + Menaquinone 8 → Dihydroxyacetone phosphate + Menaquinol 8 | cytoplasm | 1.1.99.5 | KPNIH9_RS16155 or (KPNIH9_RS26985 and (KPNIH9_RS26980 or WP_004151111.1)) | -
glycerol-3-phosphate dehydrogenase (demethylmenaquinone-8) | 2-Demethylmenaquinone 8 + Glycerol 3-phosphate → 2-Demethylmenaquinol 8 + Dihydroxyacetone phosphate | cytoplasm | 1.1.99.5 | KPNIH9_RS16155 or (KPNIH9_RS26985 and (KPNIH9_RS26980 or WP_004151111.1)) | -
glycerol 3 phosphate dehydrogenase FAD irreversible | FAD + Glycerol 3-phosphate → Dihydroxyacetone phosphate + FADH2 | cytoplasm | - | KPNIH9_RS26980 or WP_004151111.1 or KPNIH9_RS16155 or KPNIH9_RS26985 or WP_002920554.1 | -
Phosphatidylserine syntase (n-C14:0) | CDP-1,2-ditetradecanoylglycerol + L-serine → CMP + H+ + phosphatidylserine (ditetradecanoyl, n-C14:0) | cytoplasm | 2.7.8.8 | KPNIH9_RS06095 | -
Phosphatidylserine decarboxylase (n-C14:0) | H+ + phosphatidylserine (ditetradecanoyl, n-C14:0) → CO2 + phosphatidylethanolamine (ditetradecanoyl, n-C14:0) | cytoplasm | 4.1.1.65 | KPNIH9_RS10190 | -
N-Acyl-L-amino-acid amidohydrolase | N-Acyl-L-amino acid + H2O ⇌ R total + H+ + L-2-Amino acid | cytoplasm | - | WP_002913766.1 | -
6-carboxyhexanoate-CoA ligase | ATP + CoA + Pimelate → AMP + Pimeloyl-CoA + Diphosphate | cytoplasm | 6.2.1.14 | - | -
Choline Phosphate Cytididyltransferase | choline phosphate(1-) + CTP + H+ → CDPcholine + Diphosphate | cytoplasm | 2.7.7.15 | WP_071526609.1 | -
1-Alkyl-2-acylglycerol: choline phosphotransferase | 1-alkyl 2-acylglycerol + CDPcholine ⇌ 1-alkyl 2-acylglycerol 3-phosphocholine + CMP + H2O + H+ | cytoplasm | - | WP_004152903.1 | -
CDP-choline:1-alkyl-2-acetylglycerol cholinephosphotransferase | 1-Alkyl-2-acetyl-sn-glycerol + CDPcholine ⇌ 2-Acetyl-1-alkyl-sn-glycero-3-phosphocholine + CMP + H+ | cytoplasm | - | WP_004152903.1 | -
Choline-Phosphate Cytidylyltransferase | CTP + H+ + N-Trimethyl-2-aminoethylphosphonate → CMP-N-trimethyl-2-aminoethylphosphonate + Diphosphate | cytoplasm | 2.7.7.15 | WP_071526609.1 | -
diacylglycerol kinase (n-C12:0) | 1,2-Diacyl-sn-glycerol (didodecanoyl, n-C12:0) + ATP → ADP + H+ + 1,2-didodecanoyl-sn-glycerol 3-phosphate | cytoplasm | 2.7.1.107 | KPNIH9_RS09035 or WP_002884819.1 | -
diacylglycerol kinase (n-C14:0) | 1,2-Diacyl-sn-glycerol (ditetradecanoyl, n-C14:0) + ATP → ADP + H+ + 1,2-ditetradecanoyl-sn-glycerol 3-phosphate | cytoplasm | 2.7.1.107 | KPNIH9_RS09035 or WP_002884819.1 | -
diacylglycerol kinase (n-C14:1) | 1,2-Diacyl-sn-glycerol (ditetradec-7-enoyl, n-C14:1) + ATP → ADP + H+ + 1,2-ditetradec-7-enoyl-sn-glycerol 3-phosphate | cytoplasm | 2.7.1.107 | WP_002884819.1 or KPNIH9_RS09035 | -
diacylglycerol kinase (n-C16:0) | 1,2-Diacyl-sn-glycerol (dihexadecanoyl, n-C16:0) + ATP → ADP + H+ + 1,2-dihexadecanoyl-sn-glycerol 3-phosphate | cytoplasm | 2.7.1.107 | KPNIH9_RS09035 or WP_002884819.1 | -
diacylglycerol kinase (n-C16:1) | 1,2-Diacyl-sn-glycerol (dihexadec-9-enoyl, n-C16:1) + ATP → ADP + H+ + 1,2-dihexadec-9-enoyl-sn-glycerol 3-phosphate | cytoplasm | 2.7.1.107 | KPNIH9_RS09035 or WP_002884819.1 | -
diacylglycerol kinase (n-C18:0) | 1,2-Diacyl-sn-glycerol (dioctadecanoyl, n-C18:0) + ATP → ADP + H+ + 1,2-dioctadecanoyl-sn-glycerol 3-phosphate | cytoplasm | 2.7.1.107 | KPNIH9_RS09035 or WP_002884819.1 | -
diacylglycerol kinase (n-C18:1) | 1,2-Diacyl-sn-glycerol (dioctadec-11-enoyl, n-C18:1) + ATP → ADP + H+ + 1,2-dioctadec-11-enoyl-sn-glycerol 3-phosphate | cytoplasm | 2.7.1.107 | KPNIH9_RS09035 or WP_002884819.1 | -
Ethanolamine-Phosphate Cytidylyltransferase | (2-Aminoethyl)phosphonate + CTP + H+ → CMP-2-aminoethylphosphonate + Diphosphate | cytoplasm | 2.7.7.14 | KPNIH9_RS25035 | -
Glycerophosphodiester Phosphodiesterase (Glycerophosphocholine) | sn-Glycero-3-phosphocholine + H2O → Choline + Glycerol 3-phosphate + H+ | cytoplasm | 3.1.4.2, 3.1.4.46 | WP_002889724.1 or KPNIH9_RS16065 or WP_002913018.1 or KPNIH9_RS21270 or WP_002920785.1 or KPNIH9_RS26995 | -
Choline dehydrogenase (NADP) | Choline + NADP+ ⇌ betaine aldehyde + H+ + NADPH | cytoplasm | - | WP_004151585.1 or KPNIH9_RS12495 or WP_002901714.1 or WP_002886990.1 or KPNIH9_RS03910 or WP_002901258.1 or KPNIH9_RS13610 or KPNIH9_RS15770 or WP_004151164.1 or KPNIH9_RS0128795 or KPNIH9_RS12035 or KPNIH9_RS10865 or WP_004151427.1 or WP_002904422.1 | -
Phosphatidylcholine:Sterol O-Acyltransferase | cholesterol + Phosphatidylcholine → lysophosphatidylcholine + cholesterol ester | cytoplasm | 2.3.1.43 | WP_004151700.1 or KPNIH9_RS25650 | -
Lysolecithin 2,3-acylmutase | 2-Acyl-Sn-Glycero-3-Phosphocholine ⇌ lysophosphatidylcholine | cytoplasm | - | KPNIH9_RS23345 or WP_002918370.1 | -
anteisoheptadecanoyl-Diacylglycerol kinase | 1,2-Dianteisoheptadecanoyl-sn-glycerol + ATP → ADP + H+ + 1,2-dianteisoheptadecanoyl-sn-glycerol 3-phosphate (14-methyl-hexadecanoyl, anteiso-C17) | cytoplasm | 2.7.1.107 | WP_002884819.1 or KPNIH9_RS09035 | -
anteisopentadecanoyl-Diacylglycerol kinase | 1,2-Dianteisopentadecanoyl-sn-glycerol + ATP → ADP + H+ + 1,2-dianteisopentadecanoyl-sn-glycerol 3-phosphate (12-methyl-tetradecanoyl, anteiso-C15) | cytoplasm | 2.7.1.107 | WP_002884819.1 or KPNIH9_RS09035 | -
isoheptadecanoyl-Diacylglycerol kinase | 1,2-Diisoheptadecanoyl-sn-glycerol + ATP → ADP + H+ + 1,2-diisoheptadecanoyl-sn-glycerol 3-phosphate (15-methyl-hexadecanoyl, iso-C17) | cytoplasm | 2.7.1.107 | KPNIH9_RS09035 or WP_002884819.1 | -
isohexadecanoyl-Diacylglycerol kinase | 1,2-Diisohexadecanoyl-sn-glycerol + ATP → ADP + H+ + 1,2-diisohexadecanoyl-sn-glycerol 3-phosphate (14-methyl-pentadecanoyl, iso-C16) | cytoplasm | 2.7.1.107 | KPNIH9_RS09035 or WP_002884819.1 | -
isopentadecanoyl-Diacylglycerol kinase | 1,2-Diisopentadecanoyl-sn-glycerol + ATP → ADP + H+ + 1,2-diisopentadecanoyl-sn-glycerol 3-phosphate (13-methyl-tetradecanoyl, iso-C15) | cytoplasm | 2.7.1.107 | KPNIH9_RS09035 or WP_002884819.1 | -
isotetradecanoyl-Diacylglycerol kinase | 1,2-Diisotetradecanoyl-sn-glycerol + ATP → ADP + H+ + 1,2-diisotetradecanoyl-sn-glycerol 3-phosphate (12-methyl-tridecanoyl, iso-C14) | cytoplasm | 2.7.1.107 | KPNIH9_RS09035 or WP_002884819.1 | -
Lysophospholipase L1 (2-acylglycerophosphoethanolamine, n-C12:0) | 1-Acyl-sn-glycero-3-phosphoethanolamine (n-C12:0) + H2O → laurate + sn-Glycero-3-phosphoethanolamine + H+ | cytoplasm | 3.1.1.5 | WP_002883412.1 or KPNIH9_RS04820 | -
Glycerophosphodiester phosphodiesterase (Glycerophosphoethanolamine) | sn-Glycero-3-phosphoethanolamine + H2O → Ethanolamine + Glycerol 3-phosphate + H+ | cytoplasm | 3.1.4.46 | KPNIH9_RS21270 or WP_002920785.1 or KPNIH9_RS16065 or WP_002889724.1 or WP_002913018.1 or KPNIH9_RS26995 | -
Lysophospholipase L1 (2-acylglycerophosphoethanolamine, n-C14:0) | 1-Acyl-sn-glycero-3-phosphoethanolamine (n-C14:0) + H2O → sn-Glycero-3-phosphoethanolamine + H+ + tetradecanoate (n-C14:0) | cytoplasm | 3.1.1.5 | WP_002883412.1 or KPNIH9_RS04820 | -
Lysophospholipase L1 (2-acylglycerophosphoethanolamine, n-C14:1) | 1-Acyl-sn-glycero-3-phosphoethanolamine (n-C14:1) + H2O → sn-Glycero-3-phosphoethanolamine + H+ + tetradecenoate (n-C14:1) | cytoplasm | 3.1.1.5 | KPNIH9_RS04820 or WP_002883412.1 | -
Lysophospholipase L1 (2-acylglycerophosphoethanolamine, n-C16:0) | 1-Acyl-sn-glycero-3-phosphoethanolamine (n-C16:0) + H2O → sn-Glycero-3-phosphoethanolamine + H+ + Hexadecanoate (n-C16:0) | cytoplasm | 3.1.1.5 | WP_002883412.1 or KPNIH9_RS04820 | -
Lysophospholipase L1 (2-acylglycerophosphoethanolamine, n-C16:1) | 1-Acyl-sn-glycero-3-phosphoethanolamine (n-C16:1) + H2O → sn-Glycero-3-phosphoethanolamine + H+ + Hexadecenoate (n-C16:1) | cytoplasm | 3.1.1.5 | KPNIH9_RS04820 or WP_002883412.1 | -
Lysophospholipase L1 (2-acylglycerophosphoethanolamine, n-C18:0) | 1-Acyl-sn-glycero-3-phosphoethanolamine (n-C18:0) + H2O → sn-Glycero-3-phosphoethanolamine + H+ + octadecanoate (n-C18:0) | cytoplasm | 3.1.1.5 | KPNIH9_RS04820 or WP_002883412.1 | -
Lysophospholipase L1 (2-acylglycerophosphoethanolamine, n-C18:1) | 1-Acyl-sn-glycero-3-phosphoethanolamine (n-C18:1) + H2O → sn-Glycero-3-phosphoethanolamine + H+ + octadecenoate (n-C18:1) | cytoplasm | 3.1.1.5 | WP_002883412.1 or KPNIH9_RS04820 | -
Lysophospholipase L1 (2-acylglycerophosphoglycerol, n-C12:0) | 1-Acyl-sn-glycero-3-phosphoglycerol (n-C12:0) + H2O → laurate + Glycerophosphoglycerol + H+ | cytoplasm | 3.1.1.5 | KPNIH9_RS04820 or WP_002883412.1 | -
Glycerophosphodiester phosphodiesterase (Glycerophosphoglycerol) | Glycerophosphoglycerol + H2O → Glycerol 3-phosphate + Glycerol + H+ | cytoplasm | 3.1.4.46 | WP_002889724.1 or KPNIH9_RS16065 or WP_002913018.1 or KPNIH9_RS21270 or WP_002920785.1 or KPNIH9_RS26995 | -
Lysophospholipase L1 (2-acylglycerophosphoglycerol, n-C14:0) | 1-Acyl-sn-glycero-3-phosphoglycerol (n-C14:0) + H2O → Glycerophosphoglycerol + H+ + tetradecanoate (n-C14:0) | cytoplasm | 3.1.1.5 | WP_002883412.1 or KPNIH9_RS04820 | -
Lysophospholipase L1 (2-acylglycerophosphoglycerol, n-C14:1) | 1-Acyl-sn-glycero-3-phosphoglycerol (n-C14:1) + H2O → Glycerophosphoglycerol + H+ + tetradecenoate (n-C14:1) | cytoplasm | 3.1.1.5 | KPNIH9_RS04820 or WP_002883412.1 | -
Lysophospholipase L1 (2-acylglycerophosphoglycerol, n-C16:0) | 1-Acyl-sn-glycero-3-phosphoglycerol (n-C16:0) + H2O → Glycerophosphoglycerol + H+ + Hexadecanoate (n-C16:0) | cytoplasm | 3.1.1.5 | WP_002883412.1 or KPNIH9_RS04820 | -
Lysophospholipase L1 (2-acylglycerophosphoglycerol, n-C16:1) | 1-Acyl-sn-glycero-3-phosphoglycerol (n-C16:1) + H2O → Glycerophosphoglycerol + H+ + Hexadecenoate (n-C16:1) | cytoplasm | 3.1.1.5 | WP_002883412.1 or KPNIH9_RS04820 | -
Lysophospholipase L1 (2-acylglycerophosphoglycerol, n-C18:0) | 1-Acyl-sn-glycero-3-phosphoglycerol (n-C18:0) + H2O → Glycerophosphoglycerol + H+ + octadecanoate (n-C18:0) | cytoplasm | 3.1.1.5 | WP_002883412.1 or KPNIH9_RS04820 | -
Lysophospholipase L1 (2-acylglycerophosphoglycerol, n-C18:1) | 1-Acyl-sn-glycero-3-phosphoglycerol (n-C18:1) + H2O → Glycerophosphoglycerol + H+ + octadecenoate (n-C18:1) | cytoplasm | 3.1.1.5 | WP_002883412.1 or KPNIH9_RS04820 | -
Lysophospholipase L2 (2-acylglycerophosphotidate, n-C12:0) | 2-dodecanoyl-sn-glycerol 3-phosphate + H2O → laurate + Glycerol 3-phosphate + 2 H+ | cytoplasm | 3.1.1.5 | KPNIH9_RS04820 or WP_002883412.1 | -
Lysophospholipase L2 (2-acylglycerophosphotidate, n-C14:0) | 2-tetradecanoyl-sn-glycerol 3-phosphate + H2O → Glycerol 3-phosphate + 2 H+ + tetradecanoate (n-C14:0) | cytoplasm | 3.1.1.5 | WP_002883412.1 or KPNIH9_RS04820 | -
Lysophospholipase L2 (2-acylglycerophosphotidate, n-C14:1) | 2-tetradec-7-enoyl-sn-glycerol 3-phosphate + H2O → Glycerol 3-phosphate + 2 H+ + tetradecenoate (n-C14:1) | cytoplasm | 3.1.1.5 | WP_002883412.1 or KPNIH9_RS04820 | -
Lysophospholipase L2 (2-acylglycerophosphotidate, n-C16:0) | 2-hexadecanoyl-sn-glycerol 3-phosphate + H2O → Glycerol 3-phosphate + 2 H+ + Hexadecanoate (n-C16:0) | cytoplasm | 3.1.1.5 | WP_002883412.1 or KPNIH9_RS04820 | -
Lysophospholipase L2 (2-acylglycerophosphotidate, n-C16:1) | 2-hexadec-9-enoyl-sn-glycerol 3-phosphate + H2O → Glycerol 3-phosphate + 2 H+ + Hexadecenoate (n-C16:1) | cytoplasm | 3.1.1.5 | KPNIH9_RS04820 or WP_002883412.1 | -
Lysophospholipase L2 (2-acylglycerophosphotidate, n-C18:0) | 2-octadecanoyl-sn-glycerol 3-phosphate + H2O → Glycerol 3-phosphate + 2 H+ + octadecanoate (n-C18:0) | cytoplasm | 3.1.1.5 | WP_002883412.1 or KPNIH9_RS04820 | -
Lysophospholipase L2 (2-acylglycerophosphotidate, n-C18:1) | 2-octadec-11-enoyl-sn-glycerol 3-phosphate + H2O → Glycerol 3-phosphate + 2 H+ + octadecenoate (n-C18:1) | cytoplasm | 3.1.1.5 | WP_002883412.1 or KPNIH9_RS04820 | -
Lysophospholipase L2 (2-acylglycerophosphoethanolamine, n-C12:0) | 2-Acyl-sn-glycero-3-phosphoethanolamine (n-C12:0) + H2O → laurate + sn-Glycero-3-phosphoethanolamine + H+ | cytoplasm | 3.1.1.5 | KPNIH9_RS04820 or WP_002883412.1 | -
Lysophospholipase L2 (2-acylglycerophosphoethanolamine, n-C14:0) | 2-Acyl-sn-glycero-3-phosphoethanolamine (n-C14:0) + H2O → sn-Glycero-3-phosphoethanolamine + H+ + tetradecanoate (n-C14:0) | cytoplasm | 3.1.1.5 | KPNIH9_RS04820 or WP_002883412.1 | -
Lysophospholipase L2 (2-acylglycerophosphoethanolamine, n-C14:1) | 2-Acyl-sn-glycero-3-phosphoethanolamine (n-C14:1) + H2O → sn-Glycero-3-phosphoethanolamine + H+ + tetradecenoate (n-C14:1) | cytoplasm | 3.1.1.5 | WP_002883412.1 or KPNIH9_RS04820 | -
Lysophospholipase L2 (2-acylglycerophosphoethanolamine, n-C16:0) | 2-Acyl-sn-glycero-3-phosphoethanolamine (n-C16:0) + H2O → sn-Glycero-3-phosphoethanolamine + H+ + Hexadecanoate (n-C16:0) | cytoplasm | 3.1.1.5 | KPNIH9_RS04820 or WP_002883412.1 | -
Lysophospholipase L2 (2-acylglycerophosphoethanolamine, n-C16:1) | 2-Acyl-sn-glycero-3-phosphoethanolamine (n-C16:1) + H2O → sn-Glycero-3-phosphoethanolamine + H+ + Hexadecenoate (n-C16:1) | cytoplasm | 3.1.1.5 | KPNIH9_RS04820 or WP_002883412.1 | -
Lysophospholipase L2 (2-acylglycerophosphoethanolamine, n-C18:0) | 2-Acyl-sn-glycero-3-phosphoethanolamine (n-C18:0) + H2O → sn-Glycero-3-phosphoethanolamine + H+ + octadecanoate (n-C18:0) | cytoplasm | 3.1.1.5 | WP_002883412.1 or KPNIH9_RS04820 | -
Lysophospholipase L2 (2-acylglycerophosphoethanolamine, n-C18:1) | 2-Acyl-sn-glycero-3-phosphoethanolamine (n-C18:1) + H2O → sn-Glycero-3-phosphoethanolamine + H+ + octadecenoate (n-C18:1) | cytoplasm | 3.1.1.5 | WP_002883412.1 or KPNIH9_RS04820 | -
Lysophospholipase L2 (2-acylglycerophosphoglycerol, n-C12:0) | 2-Acyl-sn-glycero-3-phosphoglycerol (n-C12:0) + H2O → laurate + Glycerophosphoglycerol + H+ | cytoplasm | 3.1.1.5 | WP_002883412.1 or KPNIH9_RS04820 | -
Lysophospholipase L2 (2-acylglycerophosphoglycerol, n-C14:0) | 2-Acyl-sn-glycero-3-phosphoglycerol (n-C14:0) + H2O → Glycerophosphoglycerol + H+ + tetradecanoate (n-C14:0) | cytoplasm | 3.1.1.5 | KPNIH9_RS04820 or WP_002883412.1 | -
Lysophospholipase L2 (2-acylglycerophosphoglycerol, n-C14:1) | 2-Acyl-sn-glycero-3-phosphoglycerol (n-C14:1) + H2O → Glycerophosphoglycerol + H+ + tetradecenoate (n-C14:1) | cytoplasm | 3.1.1.5 | WP_002883412.1 or KPNIH9_RS04820 | -
Lysophospholipase L2 (2-acylglycerophosphoglycerol, n-C16:0) | 2-Acyl-sn-glycero-3-phosphoglycerol (n-C16:0) + H2O → Glycerophosphoglycerol + H+ + Hexadecanoate (n-C16:0) | cytoplasm | 3.1.1.5 | KPNIH9_RS04820 or WP_002883412.1 | -
Lysophospholipase L2 (2-acylglycerophosphoglycerol, n-C16:1) | 2-Acyl-sn-glycero-3-phosphoglycerol (n-C16:1) + H2O → Glycerophosphoglycerol + H+ + Hexadecenoate (n-C16:1) | cytoplasm | 3.1.1.5 | WP_002883412.1 or KPNIH9_RS04820 | -
Lysophospholipase L2 (2-acylglycerophosphoglycerol, n-C18:0) | 2-Acyl-sn-glycero-3-phosphoglycerol (n-C18:0) + H2O → Glycerophosphoglycerol + H+ + octadecanoate (n-C18:0) | cytoplasm | 3.1.1.5 | KPNIH9_RS04820 or WP_002883412.1 | -
Lysophospholipase L2 (2-acylglycerophosphoglycerol, n-C18:1) | 2-Acyl-sn-glycero-3-phosphoglycerol (n-C18:1) + H2O → Glycerophosphoglycerol + H+ + octadecenoate (n-C18:1) | cytoplasm | 3.1.1.5 | WP_002883412.1 or KPNIH9_RS04820 | -
Serine-phosphoethanolamine ethanolaminephosphohydrolase | H2O + Serine phosphoethanolamine ⇌ O-phosphonatoethanaminium(1-) + H+ + L-serine | cytoplasm | - | KPNIH9_RS03925 or KPNIH9_RS24065 | -
Phosphoethanolamine Cytidyltransferase | CTP + O-phosphonatoethanaminium(1-) + H+ → CDP-ethanolamine(1-) + Diphosphate | cytoplasm | 2.7.7.14 | KPNIH9_RS25035 | -
Alkyl Acylglycerol Phosphoethanolamine Transferase | 1-alkyl 2-acylglycerol + CDP-ethanolamine(1-) + H+ → 1-alkyl 2-acylglycerol 3-phosphoethanolamine + CMP + H2O | cytoplasm | - | KPNIH9_RS19445 or WP_002888562.1 | -
S-Adenosyl-L-Methionine:Ethanolamine-Phosphate N-Methyltransferase | S-Adenosyl-L-methionine + O-phosphonatoethanaminium(1-) ⇌ N-methylethanolaminium phosphate(1-) + S-Adenosyl-L-homocysteine + H+ | cytoplasm | 2.1.1.103 | WP_004150429.1 | -
CTP:N-methylethanolamine-phosphate cytidylyltransferase | N-methylethanolaminium phosphate(1-) + CTP + H+ ⇌ CDP-N-methylethanolamine + Diphosphate | cytoplasm | - | WP_004151063.1 or KPNIH9_RS20035 | -

Subsystem: Glycerophospholipid metabolism